One subsystem of AGORA2 Escherichia coli FRIK523, a genome-scale metabolic model of Escherichia coli FRIK523, version 2.01: 3 reactions and 2 genes.

1. 3-Hydroxy-OPC4-CoA :NAD+ Oxidoreductase
   3-Hydroxy-OPC4-CoA + NAD+ ⇌ 3-Oxo-OPC4-CoA + H+ + NADH  (cytosol)
   Genes: BC86_RS26235 or BC86_RS18025

2. 3-Hydroxy-OPC6-CoA:NAD+ Oxidoreductase
   3-Hydroxy-OPC6-CoA + NAD+ ⇌ 3-Oxo-OPC6-CoA + H+ + NADH  (cytosol)
   Genes: BC86_RS26235 or BC86_RS18025

3. 3-Hydroxy-OPC8-CoA:NAD+ Oxidoreductase
   3-Hydroxy-OPC8-CoA + NAD+ ⇌ 3-Oxo-OPC8-CoA + H+ + NADH  (cytosol)
   Genes: BC86_RS26235 or BC86_RS18025

Subsystem: Fatty acid biosynthesis